KBase model GCF_000007865.1: Pentose and glucuronate interconversions
Organism: Mycobacterium avium subsp. paratuberculosis K-10
4 reactions and 4 genes.
The model file names no subsystems; reactions are grouped by the subsystem or pathway that their identifiers have in BiGG, VMH, KEGG or MetaCyc, so a group may be only a fragment of its pathway.

reaction | equation | compartment | EC | gene rule | PMID
rxn00213_c0: UTP:alpha-D-glucose-1-phosphate uridylyltransferase | UTP + Glucose-1-phosphate <=> PPi + UDP-glucose | cytosol | 2.7.7.9 | MAP_RS04680 | -
rxn00211_c0: UDP-glucose:NAD+ 6-oxidoreductase | H2O + 2 NAD + UDP-glucose <=> 2 NADH + 3 H+ + UDPglucuronate | cytosol | 1.1.1.22 | MAP_RS19625 | -
rxn01775_c0: D-Mannonate:NAD+ 5-oxidoreductase | NAD + D-Mannonate <=> NADH + H+ + D-Fructuronate | cytosol | 1.1.1.57 | MAP_RS04455 | -
rxn01291_c0: L-Arabitol:NADP+ 1-oxidoreductase | NADP + L-Lyxitol <=> NADPH + H+ + L-Arabinose | cytosol | 1.1.1.21 | MAP_RS04595 | -